alpha-Linolenic acid metabolism in Legionella longbeachae serogroup 1 (strain NSW150)
Subsystem of Path2Models BMID000000140243, a genome-scale metabolic model of Legionella longbeachae serogroup 1 (strain NSW150). It holds 7 reactions and 8 genes.
The model assigns no subsystems; reactions are grouped by the KEGG pathway of their KEGG reaction, so a group may be only a fragment of its pathway. Arrows are two-way because the pipeline did not curate directions.

- CoA + OPC4-3-ketoacyl-CoA ⇌ acetyl-CoA(4-) + jasmonoyl-CoA in the intracellular. R07899 (EC 2.3.1.16), encoded by LLO_RS11830 or MetaCyc_GJAR_1940_MONOMER or MetaCyc_GJAR_2503_MONOMER. KEGG R07899.
- H2O + jasmonoyl-CoA ⇌ H(+) + CoA + (+)-7-iso-jasmonate in the intracellular. R07902 (EC 3.1.2.20, 3.2.1.-), encoded by MetaCyc_GJAR_1617_MONOMER. KEGG R07902.
- CoA + OPC6-3-ketoacyl-CoA ⇌ acetyl-CoA(4-) + OPC4-CoA in the intracellular. R07895 (EC 2.3.1.16), encoded by LLO_RS11830 or MetaCyc_GJAR_1940_MONOMER or MetaCyc_GJAR_2503_MONOMER. KEGG R07895.
- CoA + OPC8-3-ketoacyl-CoA ⇌ acetyl-CoA(4-) + OPC6-CoA in the intracellular. R07891 (EC 2.3.1.16), encoded by LLO_RS11830 or MetaCyc_GJAR_1940_MONOMER or MetaCyc_GJAR_2503_MONOMER. KEGG R07891.
- H2O + OPC6-trans-2-enoyl-CoA ⇌ OPC6-3-hydroxyacyl-CoA in the intracellular. R07893 (EC 4.2.1.17, 4.2.1.74), encoded by MetaCyc_GJAR_951_MONOMER or MetaCyc_GJAR_1939_MONOMER or MetaCyc_GJAR_950_MONOMER or MetaCyc_GJAR_1149_MONOMER. KEGG R07893.
- H2O + OPC8-trans-2-enoyl-CoA ⇌ OPC8-3-hydroxyacyl-CoA in the intracellular. R07889 (EC 4.2.1.17, 4.2.1.74), encoded by MetaCyc_GJAR_951_MONOMER or MetaCyc_GJAR_1939_MONOMER or MetaCyc_GJAR_950_MONOMER or MetaCyc_GJAR_1149_MONOMER. KEGG R07889.
- H2O + OPC4-trans-2-enoyl-CoA ⇌ OPC4-3-hydroxyacyl-CoA in the intracellular. R07897 (EC 4.2.1.17, 4.2.1.74), encoded by MetaCyc_GJAR_951_MONOMER or MetaCyc_GJAR_1939_MONOMER or MetaCyc_GJAR_950_MONOMER or MetaCyc_GJAR_1149_MONOMER. KEGG R07897.